Thiamine metabolism in Lactobacillus casei ATCC 334
Subsystem of AGORA2 Lactobacillus casei ATCC 334, a genome-scale metabolic model of Lactobacillus casei ATCC 334, version 2.01. It holds 7 reactions and 6 genes.
Reactions are grouped by the subsystem they have in other AGORA2 strains.

- 5-amino-1-(5-phospho-D-ribosyl)imidazole + Water + Nicotinamide adenine dinucleotide => 4-Amino-2-methyl-5-phosphomethylpyrimidine + 2 Formate + 3 proton + Nicotinamide adenine dinucleotide - reduced in the cytoplasm. 4-amino-2-methyl-5-phosphomethylpyrimidine synthetase, no gene assigned.
- 4-Amino-2-methyl-5-phosphomethylpyrimidine + ATP => 2-Methyl-4-amino-5-hydroxymethylpyrimidine diphosphate + ADP in the cytoplasm. phosphomethylpyrimidine kinase (EC 2.7.4.7), no gene assigned.
- 2-Methyl-4-amino-5-hydroxymethylpyrimidine diphosphate + 4-Methyl-5-(2-phosphoethyl)-thiazole + proton => Diphosphate + Thiamin monophosphate in the cytoplasm. thiamine-phosphate diphosphorylase (EC 2.5.1.3), encoded by 321967.8.peg.311.
- Water + Thiamin monophosphate => hydrogenphosphate + Thiamin in the cytoplasm. Thiamin Phosphatase (EC 3.1.3.1, 3.1.3.100, 3.1.3.2), no gene assigned.
- ATP + Thiamin => AMP + proton + Thiamine diphosphate in the cytoplasm. Thiamin Pyrophosphokinase (Ec 2.7.6.2), encoded by 321967.8.peg.1586.
- 4-Methyl-5-(2-hydroxyethyl)-thiazole + ATP => 4-Methyl-5-(2-phosphoethyl)-thiazole + ADP + proton in the cytoplasm. hydroxyethylthiazole kinase (EC 2.7.1.50), encoded by 321967.8.peg.310.
- ATP + L-cysteine + 1-deoxy-D-xylulose 5-phosphate + L-tyrosine => 4-Hydroxy-benzyl alcohol + 4-Methyl-5-(2-phosphoethyl)-thiazole + L-alanine + AMP + Carbon dioxide + Water + proton + Diphosphate in the cytoplasm. thiazole phosphate synthesis, encoded by 321967.8.peg.1204 and 321967.8.peg.1205 and 321967.8.peg.1246.

Genes: 321967.8.peg.310, 321967.8.peg.1204, 321967.8.peg.1205, 321967.8.peg.1246, 321967.8.peg.1586, 321967.8.peg.311